Butanoate metabolism in Escherichia coli KTE134
Subsystem of AGORA2 Escherichia coli KTE134, a genome-scale metabolic model of Escherichia coli KTE134, version 2.01. It holds 8 reactions and 9 genes.

- (S)-3-hydroxybutanoyl-CoA(4-) <=> (R)-3-hydroxybutanoyl-CoA(4-) in the cytosol. (S)-3-Hydroxybutanoyl-coa[c] 3-epimerase (EC 5.1.2.3), encoded by (A1YK_RS21815 or A1YK_RS13845) or (A1YK_RS21815 or A1YK_RS13845).
- Acetoacetyl-CoA + Acetate <=> Acetoacetate + Acetyl-CoA in the cytosol. Acetyl-CoA:acetoacetyl-CoA transferase, reversible (EC 2.8.3.8), encoded by (A1YK_RS13200 or A1YK_RS01725) and (A1YK_RS13195 or A1YK_RS01725).
- Acetate + Butanoyl-CoA <=> Acetyl-CoA + Butyrate in the cytosol. Acetyl-CoA:butyrate-CoA transferase, reversible (EC 2.8.3.8), encoded by (A1YK_RS13195 or A1YK_RS01725) and (A1YK_RS01725 or A1YK_RS13200).
- FAD + glutaryl-CoA(5-) + H+ => crotonoyl-CoA(4-) + CO2 + FADH2 in the cytosol. glutaryl-CoA dehydrogenase (EC 1.3.8.6), no gene assigned.
- crotonoyl-CoA(4-) + H+ + NADH <=> Butanoyl-CoA + NAD+ in the cytosol. acyl-CoA dehydrogenase (butanoyl-CoA) (EC 1.3.8.1), encoded by A1YK_RS11210.
- D-Malate + NAD+ => CO2 + NADH + Pyruvate in the cytosol. malate decarboxylating oxidoreductase (decarboxylating) (EC 1.1.1.83), encoded by A1YK_RS02235 and A1YK_RS02235.
- H2O + NAD+ + Succinic semialdehyde <=> 2 H+ + NADH + Succinate in the cytosol. succinate-semialdehyde dehydrogenase (NAD), reversible (EC 1.2.1.16, 1.2.1.24), encoded by A1YK_RS04165.
- H2O + NADP+ + Succinic semialdehyde <=> 2 H+ + NADPH + Succinate in the cytosol. succinate-semialdehyde dehydrogenase (NADP), reversible (EC 1.2.1.16), encoded by A1YK_RS15295.

Genes: A1YK_RS21815, A1YK_RS13845, A1YK_RS13200, A1YK_RS01725, A1YK_RS13195, A1YK_RS11210, A1YK_RS02235, A1YK_RS04165, A1YK_RS15295